Phosphatidylethanolamine Biosynthesis PE(18:2(9Z,12Z)/16:1(9Z)) (SMP0015291, PW016163)

Organism: Homo sapiens
Category: Metabolite Pathway / Metabolic

Summary
Phosphatidylethanolamines (PE) are a class of phospholipids that incorporate a phosphoric acid headgroup into a diacylglycerol backbone. They are the second most abundant phospholipid in eukaryotic cell membranes, and contrary to phosphatidylcholine, it is concentrated with phosphatidylserine in the cell membrane's inner leaflet. In Homo sapiens, there exist two phosphatidylethanolamine biosynthesis pathways. In the visualization, all enzymes that are dark green in colour are membrane-localized. The first pathway synthesizes phosphatidylethanolamine from ethanolamine via the Kennedy pathway. First, the cytosol-localized enzyme choline/ethanolamine kinase catalyzes the conversion of choline into phosphocholine. Second, choline-phosphate cytidylyltransferase, localized to the endoplasmic reticulum membrane, catalyzes the conversion of phosphocholine to CDP-choline. Last, choline/ethanolaminephosphotransferase catalyzes phosphatidylcholine biosynthesis from CDP-choline. It requires either magnesium or manganese ions as cofactors. Phosphatidylethanolamine is also synthesized from phosphatidylserine at the mitochondrial inner membrane by phosphatidylserine decarboxylase. Phosphatidylserine, itself, is synthesized using a base-exchange reaction with phosphatidylcholine. This reaction is catalyzed by phosphatidylserine synthase which is located in the endoplasmic reticulum membrane.

Reactions
1. Ethanolamine + Adenosine triphosphate => Adenosine diphosphate + Hydrogen Ion + O-Phosphoethanolamine; catalyst: Choline kinase alpha (CHKA); EC 2.7.1.82
2. Cytidine triphosphate + O-Phosphoethanolamine => CDP-Ethanolamine + Pyrophosphate; catalyst: Ethanolamine-phosphate cytidylyltransferase (PCYT2); EC 2.7.7.14
3. CDP-Ethanolamine + DG(18:2(9Z,12Z)/16:1(9Z)/0:0) => Cytidine monophosphate + PE(18:2(9Z,12Z)/16:1(9Z)); catalyst: Choline/ethanolaminephosphotransferase 1 (CEPT1)
4. L-Serine + PC(18:2(9Z,12Z)/16:1(9Z)) => Choline + PS(18:2(9Z,12Z)/16:1(9Z)); catalyst: Phosphatidylserine synthase 1 (PTDSS1); EC 2.7.8.-
5. PS(18:2(9Z,12Z)/16:1(9Z)) => PE(18:2(9Z,12Z)/16:1(9Z)) + Carbon dioxide; catalyst: Phosphatidylserine decarboxylase proenzyme (PISD)

Linked pathways
Phosphatidylcholine Biosynthesis via PC(18:2(9Z,12Z)/16:1(9Z))

Proteins
Phosphatidylserine synthase 1 (PTDSS1, P48651); Phosphatidylserine decarboxylase proenzyme (PISD, Q9UG56); Ethanolamine-phosphate cytidylyltransferase (PCYT2, Q99447); Choline/ethanolaminephosphotransferase 1 (CEPT1, Q9Y6K0); Choline kinase alpha (CHKA, P35790)

Metabolites
Adenosine diphosphate; Adenosine triphosphate; CDP-Ethanolamine; Carbon dioxide; Choline; Cytidine monophosphate; Cytidine triphosphate; DG(18:2(9Z,12Z)/16:1(9Z)/0:0); Ethanolamine; Hydrogen Ion; L-Serine; O-Phosphoethanolamine; PC(18:2(9Z,12Z)/16:1(9Z)); PE(18:2(9Z,12Z)/16:1(9Z)); PS(18:2(9Z,12Z)/16:1(9Z)); Pyrophosphate

References
PMID 22791820, PMID 10893425, PMID 19915674, PMID 1618328, PMID 16554811, PMID 15489334, PMID 9083101, PMID 14702039